Protein export - Burkholderia sp. HB1
KEGG pathway buq03060
Organism: Burkholderia sp. HB1 (Prokaryotes > Bacteria > Betaproteobacteria > Burkholderia)
Projected from a reference pathway through KEGG orthologs, so not all of it need apply to this organism.
Class: Genetic Information Processing > Folding, sorting and degradation

[Genes]
- secY (AC233_16575): preprotein translocase subunit SecY [K03076]
- AC233_16745: preprotein translocase subunit SecE [K03073]
- AC233_05370: preprotein translocase subunit SecG [K03075]
- AC233_02330: preprotein translocase subunit SecD [K03072]
- AC233_02325: preprotein translocase subunit SecF [K03074]
- AC233_02335: preprotein translocase subunit YajC [K03210]
- AC233_18010: insertase [K03217]
- secA (AC233_15745): preprotein translocase subunit SecA [K03070; EC 7.4.2.8]
- AC233_01530: preprotein translocase subunit SecB [K03071]
- AC233_15635: signal recognition particle [K03106; EC 3.6.5.4]
- AC233_01700: cell division protein FtsY [K03110]
- AC233_31160: arsenic ABC transporter ATPase [K01551; EC 7.3.2.7, 7.3.-.-]
- tatA (AC233_16205): preprotein translocase subunit SecA [K03116]
- tatB (AC233_16200): preprotein translocase [K03117]
- AC233_16195: twin-arginine protein translocation system subunit TatC [K03118]
- AC233_13025: signal peptidase [K03100; EC 3.4.21.89]
- AC233_14270: peptidase A8 [K03101; EC 3.4.23.36]
